One subsystem of Path2Models BMID000000142809, a genome-scale metabolic model of Actinobacillus suis H91-0380: 19 reactions and 15 genes.
The model assigns no subsystems; reactions are grouped by the KEGG pathway of their KEGG reaction, so a group may be only a fragment of its pathway. Arrows are two-way because the pipeline did not curate directions.

- D-fructofuranose 1,6-bisphosphate(4-) ⇌ D-glyceraldehyde 3-phosphate + glycerone phosphate in the intracellular. D-fructose-1,6-bisphosphate D-glyceraldehyde-3-phosphate-lyase (glycerone-phosphate-forming) (EC 4.1.2.13), encoded by ASU2_00580.
- H(+) + NADH(2-) + 3-phosphonato-D-glyceroyl phosphate(4-) ⇌ D-glyceraldehyde 3-phosphate + NAD(+) + phosphate in the intracellular. D-glyceraldehyde-3-phosphate:NAD+ oxidoreductase (phosphorylating) (EC 1.2.1.12, 1.2.1.13, 1.2.1.59), encoded by ASU2_02905.
- glycerone phosphate ⇌ D-glyceraldehyde 3-phosphate in the intracellular. D-glyceraldehyde-3-phosphate aldose-ketose-isomerase (EC 5.3.1.1), encoded by ASU2_07545.
- sedoheptulose 7-phosphate(2-) + D-glyceraldehyde 3-phosphate ⇌ D-xylulose 5-phosphate(2-) + D-ribose 5-phosphate in the intracellular. Sedoheptulose-7-phosphate:D-glyceraldehyde-3-phosphate glycolaldehyde transferase (EC 2.2.1.1), encoded by ASU2_01750.
- D-ribulose 5-phosphate(2-) ⇌ D-ribose 5-phosphate in the intracellular. D-ribose-5-phosphate aldose-ketose-isomerase (EC 5.3.1.20, 5.3.1.6), encoded by ASU2_10430.
- D-xylulose 5-phosphate(2-) ⇌ D-ribulose 5-phosphate(2-) in the intracellular. D-Ribulose-5-phosphate 3-epimerase (EC 5.1.3.1), encoded by ASU2_08265.
- D-xylulose 5-phosphate(2-) + D-erythrose 4-phosphate(2-) ⇌ D-glyceraldehyde 3-phosphate + beta-D-fructofuranose 6-phosphate(2-) in the intracellular. D-Fructose 6-phosphate:D-glyceraldehyde-3-phosphate glycolaldehyde transferase (EC 2.2.1.1), encoded by ASU2_01750.
- H(+) + 3-phosphonato-D-glyceroyl phosphate(4-) + NADPH ⇌ NADP(+) + D-glyceraldehyde 3-phosphate + phosphate in the intracellular. D-glyceraldehyde-3-phosphate:NADP+ oxidoreductase (phosphorylating) (EC 1.2.1.13, 1.2.1.59), encoded by ASU2_02905.
- CO(2) + pyruvate + NADPH ⇌ NADP(+) + (S)-malate in the intracellular. (S)-Malate:NADP+ oxidoreductase(oxaloacetate-decarboxylating) (EC 1.1.1.38, 1.1.1.39, 1.1.1.40, 4.1.1.3), encoded by ASU2_04435.
- H(+) + NADH(2-) + oxaloacetate ⇌ NAD(+) + (S)-malate in the intracellular. (S)-malate:NAD+ oxidoreductase (EC 1.1.1.299, 1.1.1.37, 1.1.1.38), encoded by ASU2_00285.
- NAD(+) + (S)-malate ⇌ NADH(2-) + CO(2) + pyruvate in the intracellular. (S)-malate:NAD+ oxidoreductase (decarboxylating) (EC 1.1.1.38, 1.1.1.39, 1.1.1.40, 4.1.1.3), encoded by ASU2_04435.
- CO(2) + ADP + phosphoenolpyruvate ⇌ ATP + oxaloacetate in the intracellular. ATP:oxaloacetate carboxy-lyase (transphosphorylating;phosphoenolpyruvate-forming) (EC 4.1.1.49), encoded by ASU2_02955 or ASU2_05295.
- H(+) + oxaloacetate + phosphate ⇌ CO(2) + H2O + phosphoenolpyruvate in the intracellular. phosphate:oxaloacetate carboxy-lyase (adding phosphate;phosphoenolpyruvate-forming) (EC 4.1.1.31), encoded by ASU2_05295 or ASU2_02955.
- H(+) + oxaloacetate + NADPH ⇌ NADP(+) + (S)-malate in the intracellular. (S)-malate:NADP+ oxidoreductase (EC 1.1.1.299, 1.1.1.82), encoded by ASU2_00285.
- oxaloacetate + L-glutamate ⇌ 2-oxoglutarate + L-aspartate(1-) in the intracellular. L-Aspartate:2-oxoglutarate aminotransferase (EC 2.6.1.1), encoded by ASU2_01155.
- pyruvate + L-glutamate ⇌ 2-oxoglutarate + L-alanine zwitterion in the intracellular. L-Alanine:2-oxoglutarate aminotransferase (EC 2.6.1.2), encoded by ASU2_01155.
- H2O + D-fructofuranose 1,6-bisphosphate(4-) ⇌ beta-D-fructofuranose 6-phosphate(2-) + phosphate in the intracellular. D-Fructose-1,6-bisphosphate 1-phosphohydrolase (EC 3.1.3.11), encoded by ASU2_03940 or ASU2_10795 or ASU2_05965.
- D-erythrose 4-phosphate(2-) + glycerone phosphate ⇌ sedoheptulose 1,7-bisphosphate(4-) in the intracellular. Sedoheptulose 1,7-bisphosphate D-glyceraldehyde-3-phosphate-lyase (EC 4.1.2.-, 4.1.2.13), encoded by ASU2_00580.
- 3-phosphonato-D-glyceroyl phosphate(4-) + ADP ⇌ 3-phospho-D-glycerate + ATP in the intracellular. ATP:3-phospho-D-glycerate 1-phosphotransferase (EC 2.7.2.3), encoded by ASU2_00575.

Subsystem: Carbon fixation in photosynthetic organisms